One subsystem of AGORA2 Staphylococcus aureus A6224, a genome-scale metabolic model of Staphylococcus aureus A6224, version 2.01: 4 reactions and 3 genes.

1. Aminobutyraldehyde Dehydrogenase, EC 1.2.1.-, 1.2.1.19, 1.2.1.3
   4-Aminobutanal + H2O + NAD+ => 4-Aminobutanoate + 2 H+ + NADH  (cytosol)
   Genes: SAHG_RS06110 or SAHG_RS16785

2. 4-Aminobutyraldehyde:nad[c]+ oxidoreductase, EC 1.2.1.3
   4-Aminobutanal + H2O + NADP+ <=> 4-Aminobutanoate + 2 H+ + NADPH  (cytosol)
   Genes: SAHG_RS06110 or SAHG_RS16785

3. Aspartate 1-Decarboxylase, EC 4.1.1.11, 4.1.1.15
   L-aspartate + H+ => beta-alanine + CO2  (cytosol)
   Genes: 553568.3.1308.peg

4. Beta-Aminopropion Aldehyde:NAD+ Oxidoreductase
   beta-Aminopropion aldehyde + H2O + NAD+ => beta-alanine + 2 H+ + NADH  (cytosol)
   Genes: SAHG_RS16785 or SAHG_RS06110

Genes: SAHG_RS06110, SAHG_RS16785, 553568.3.1308.peg

Subsystem: Beta-alanine metabolism